workspaceFinalTests12thSep (franciscozorrilla/Chalmers-iGEM2018): Beta oxidation of unsaturated fatty acids (n-7) (mitochondrial)
Organism: an organism or community that the file does not name
12 reactions.

reaction | equation | compartment | EC | gene rule | PMID
HMR_3240: Medium-Chain Acyl Coenzyme A Dehydrogenase | (13Z)-eicosenoyl-CoA + FAD => FADH2 + trans,cis-2,13-eicosadienoyl-CoA | system | 1.3.8.7, 1.3.8.8, 1.3.8.9 | - | -
HMR_3241: Enoyl Coenzyme A Hydratase | H2O + trans,cis-2,13-eicosadienoyl-CoA => 3(S)-hydroxy-13-cis-eicosenoyl-CoA | system | 4.2.1.17 | - | -
HMR_3242: 3-Hydroxyacyl Coenzyme A Dehydrogenase | 3(S)-hydroxy-13-cis-eicosenoyl-CoA + NAD+ => 3-oxo-13-cis-eicosenoyl-CoA + H+ + NADH | system | 1.1.1.211, 1.1.1.35 | - | -
HMR_3243: Acetyl Coenzyme A C-Acyltransferase | 3-oxo-13-cis-eicosenoyl-CoA + CoA => acetyl-CoA + cis-vaccenoyl-CoA | system | 1.1.1.211, 2.3.1.16 | - | -
HMR_3244: Medium-Chain Acyl Coenzyme A Dehydrogenase | cis-vaccenoyl-CoA + FAD => FADH2 + trans,cis-octadeca-2,11-dienoyl-CoA | system | 1.3.8.7, 1.3.8.8, 1.3.8.9 | - | -
HMR_3245: Enoyl Coenzyme A Hydratase | H2O + trans,cis-octadeca-2,11-dienoyl-CoA => (S)-3-hydroxy-11-cis-octadecenoyl-CoA | system | 4.2.1.17 | - | -
HMR_3246: 3-Hydroxyacyl Coenzyme A Dehydrogenase | (S)-3-hydroxy-11-cis-octadecenoyl-CoA + NAD+ => 3-oxo-11-cis-octadecenoyl-CoA + H+ + NADH | system | 1.1.1.211, 1.1.1.35 | - | -
HMR_3247: Acetyl Coenzyme A C-Acyltransferase | 3-oxo-11-cis-octadecenoyl-CoA + CoA => acetyl-CoA + palmitoleoyl-CoA | system | 1.1.1.211, 2.3.1.16 | - | -
HMR_3250 | FAD + palmitoleoyl-CoA => FADH2 + trans,cis-hexadeca-2,9-dienoyl-CoA | system | 1.3.8.7, 1.3.8.8, 1.3.8.9 | - | -
HMR_3360 | cis-vaccenoyl-CoA + O2 => H2O2 + trans,cis-octadeca-2,11-dienoyl-CoA | system | 1.3.3.6 | - | -
HMR_3258 | (7Z)-tetradecenoyl-CoA + FAD => FADH2 + trans,cis-myristo-2,7-dienoyl-CoA | system | 1.3.8.7, 1.3.8.8, 1.3.8.9 | - | -
HMR_3356 | (13Z)-eicosenoyl-CoA + O2 => H2O2 + trans,cis-2,13-eicosadienoyl-CoA | system | 1.3.3.6 | - | -